Geraniol degradation in an organism that the file does not name
Subsystem of eciSM966 (ecModels, model), a genome-scale metabolic model of an organism that the file does not name. It holds 8 reactions and 2 genes.

1. 3-hydroxy-5-methylhex-4-enoyl-CoA hydro-lyase (No1)
   (2E)-5-methylhexa-2,4-dienoyl-CoA + H2O + 7.1592e-07 prot_W0TJE4 -> 3-hydroxy-5-methylhex-4-enoyl-CoA  (cytoplasm)
   Genes: FOX2 [KLMA_70426]

2. 3-hydroxy-5-methylhex-4-enoyl-CoA:NAD+ oxidoreductase (arm)
   3-hydroxy-5-methylhex-4-enoyl-CoA + NAD -> pmet_r_1068  (cytoplasm)
   Genes: FOX2 [KLMA_70426] or KLMA_30357

3. 3-hydroxy-5-methylhex-4-enoyl-CoA:NAD+ oxidoreductase (No1)
   7.1592e-07 prot_W0TJE4 + pmet_r_1068 -> 5-methyl-3-oxo-4-hexenoyl-CoA + H+ + NADH  (cytoplasm)
   Genes: FOX2 [KLMA_70426]

4. 3-hydroxy-5-methylhex-4-enoyl-CoA:NAD+ oxidoreductase (reversible) (arm)
   5-methyl-3-oxo-4-hexenoyl-CoA + H+ + NADH -> pmet_r_1068_REV  (cytoplasm)
   Genes: FOX2 [KLMA_70426] or KLMA_30357

5. 3-hydroxy-5-methylhex-4-enoyl-CoA:NAD+ oxidoreductase (reversible) (No1)
   7.1592e-07 prot_W0TJE4 + pmet_r_1068_REV -> 3-hydroxy-5-methylhex-4-enoyl-CoA + NAD  (cytoplasm)
   Genes: FOX2 [KLMA_70426]

6. 3-hydroxy-5-methylhex-4-enoyl-CoA hydro-lyase (reversible) (No1)
   3-hydroxy-5-methylhex-4-enoyl-CoA + 7.1592e-07 prot_W0TJE4 -> (2E)-5-methylhexa-2,4-dienoyl-CoA + H2O  (cytoplasm)
   Genes: FOX2 [KLMA_70426]

7. 3-hydroxy-5-methylhex-4-enoyl-CoA:NAD+ oxidoreductase (reversible) (No2)
   1.5347e-05 prot_W0T7P9 + pmet_r_1068_REV -> 3-hydroxy-5-methylhex-4-enoyl-CoA + NAD  (cytoplasm)
   Genes: KLMA_30357

8. 3-hydroxy-5-methylhex-4-enoyl-CoA:NAD+ oxidoreductase (No2)
   9.8155e-07 prot_W0T7P9 + pmet_r_1068 -> 5-methyl-3-oxo-4-hexenoyl-CoA + H+ + NADH  (cytoplasm)
   Genes: KLMA_30357